Glyoxylate and dicarboxylate metabolism in Desulfurobacterium thermolithotrophum (strain DSM 11699 / BSA)
Subsystem of Path2Models BMID000000141778, a genome-scale metabolic model of Desulfurobacterium thermolithotrophum (strain DSM 11699 / BSA). It holds 16 reactions and 20 genes.
The model assigns no subsystems; reactions are grouped by the KEGG pathway of their KEGG reaction, so a group may be only a fragment of its pathway. Arrows are two-way because the pipeline did not curate directions.

1. isocitrate hydro-lyase (cis-aconitate-forming), EC 4.2.1.3
   H2O + cis-aconitate(3-) <=> isocitrate(3-)  (intracellular)
   Genes: Dester_1137

2. citrate hydro-lyase (cis-aconitate-forming), EC 4.2.1.3, 4.2.1.4
   H2O + cis-aconitate(3-) <=> citrate  (intracellular)
   Genes: Dester_1137 or MetaCyc_GHGF_1172_MONOMER

3. acetyl-CoA:oxaloacetate C-acetyltransferase (thioester-hydrolysing), EC 2.3.3.1, 2.3.3.3, 4.1.3.7
   H2O + acetyl-CoA(4-) + oxaloacetate <=> H(+) + CoA + citrate  (intracellular)
   Genes: Dester_1134 or Dester_1135 or Dester_0110

4. L-Glutamate:ammonia ligase (ADP-forming), EC 6.3.1.2
   H(+) + L-glutamine zwitterion + ADP + phosphate <=> NH4(+) + ATP + L-glutamate  (intracellular)
   Genes: Dester_0926 or MetaCyc_GHGF_954_MONOMER

5. L-glutamate:ferredoxin oxidoreductase (transaminating), EC 1.4.7.1
   2 H(+) + 2 reduced ferredoxin + 2-oxoglutarate + L-glutamine zwitterion <=> 2 oxidized ferredoxin + 2 L-glutamate  (intracellular)
   Genes: MetaCyc_GHGF_235_MONOMER

6. glycine synthase, EC 1.4.4.2, 1.8.1.4, 2.1.2.10
   glycine + (6S)-5,6,7,8-tetrahydrofolate + NAD(+) <=> NADH(2-) + CO(2) + NH4(+) + (6R)-5,10-methylenetetrahydrofolate  (intracellular)

7. Formate:NAD+ oxidoreductase, EC 1.2.1.2
   formate + NAD(+) <=> NADH(2-) + CO(2)  (intracellular)
   Genes: Dester_0141 or Dester_0495 or Dester_1341 or MetaCyc_GHGF_142_MONOMER

8. Formate:ferricytochrome-b1 oxidoreductase, EC 1.2.2.1
   H(+) + CO(2) + ferrocytochrome b1 <=> formate + ferricytochrome b1  (intracellular)
   Genes: MetaCyc_GHGF_142_MONOMER

9. 10-Formyltetrahydrofolate amidohydrolase, EC 3.5.1.10
   H2O + 10-formyltetrahydrofolate(2-) <=> H(+) + formate + (6S)-5,6,7,8-tetrahydrofolate  (intracellular)
   Genes: Dester_0362 or MetaCyc_GHGF_374_MONOMER

10. 5,10-Methylenetetrahydrofolate:glycine hydroxymethyltransferase, EC 2.1.2.1
   (6R)-5,10-methylenetetrahydrofolate + H2O + glycine <=> L-serine + (6S)-5,6,7,8-tetrahydrofolate  (intracellular)
   Genes: Dester_0839 or MetaCyc_GHGF_866_MONOMER

11. L-Serine:glyoxylate aminotransferase, EC 2.6.1.45
   L-serine + glyoxylate <=> glycine + 3-hydroxypyruvate  (intracellular)
   Genes: Dester_0839 or MetaCyc_GHGF_98_MONOMER

12. (S)-malate:NAD+ oxidoreductase, EC 1.1.1.299, 1.1.1.37, 1.1.1.38
   H(+) + NADH(2-) + oxaloacetate <=> NAD(+) + (S)-malate  (intracellular)
   Genes: Dester_0738

13. Glycolate:NAD+ oxidoreductase, EC 1.1.1.26, 1.1.1.29, 1.1.1.79
   H(+) + NADH(2-) + glyoxylate <=> glycolate + NAD(+)  (intracellular)
   Genes: Dester_0175 or Dester_0549

14. Glycolate:oxygen 2-oxidoreductase, EC 1.1.3.-, 1.1.3.15
   hydrogen peroxide + glyoxylate <=> glycolate + dioxygen  (intracellular)
   Genes: Dester_0175 or Dester_0549

15. glycolate:NADP+ oxidoreductase, EC 1.1.1.26, 1.1.1.79
   H(+) + NADPH + glyoxylate <=> glycolate + NADP(+)  (intracellular)
   Genes: Dester_0175 or Dester_0549

16. glycolate:acceptor 2-oxidoreductase, EC 1.1.99.14
   AH2 + glyoxylate <=> glycolate + an oxidized electron acceptor  (intracellular)
   Genes: Dester_0175 or Dester_0549

Genes: Dester_1137, MetaCyc_GHGF_1172_MONOMER, Dester_0738, Dester_0926, MetaCyc_GHGF_954_MONOMER, Dester_0839, MetaCyc_GHGF_866_MONOMER, Dester_0362, MetaCyc_GHGF_374_MONOMER, Dester_0175, Dester_0549, Dester_0141, Dester_0495, Dester_1341, MetaCyc_GHGF_142_MONOMER, Dester_1134, Dester_1135, Dester_0110, MetaCyc_GHGF_98_MONOMER, MetaCyc_GHGF_235_MONOMER